One subsystem of iEcHS_1320 (pascalaldo/bigg_models_data), a genome-scale metabolic model of an organism or community that the file does not name: 14 reactions and 13 genes.

1. D-serine dehydrogenase
   NADP+ + D-Serine ⇌ NADPH + 2-Aminomalonate semialdehyde + H+  (cytosol)
   Genes: EcHS_A1629

2. L-serine dehydrogenase, EC 1.1.1.276
   NADP+ + L-Serine ⇌ NADPH + 2-Aminomalonate semialdehyde + H+  (cytosol)
   Genes: EcHS_A1629

3. glycerate kinase, EC 2.7.1.165, 2.7.1.31
   ATP + (R)-Glycerate → ADP + D-Glycerate 2-phosphate + H+  (cytosol)
   Genes: EcHS_A3313

4. N-methyltryptophan oxidase, EC 1.5.3.2
   N-Methyltryptophan + H2O + O2 → Formaldehyde + Hydrogen peroxide + L-Tryptophan  (cytosol)
   Genes: EcHS_A1182

5. phosphoglycerate dehydrogenase, EC 1.1.1.95
   NAD+ + 3-Phospho-D-glycerate → NADH + 3-Phosphohydroxypyruvate + H+  (cytosol)
   Genes: EcHS_A3071

6. phosphoserine transaminase, EC 2.6.1.52
   L-Glutamate + 3-Phosphohydroxypyruvate → 2-Oxoglutarate + O-Phospho-L-serine  (cytosol)
   Genes: EcHS_A1013

7. phosphoserine phosphatase (L-serine), EC 3.1.3.3
   H2O + O-Phospho-L-serine → Phosphate + L-Serine  (cytosol)
   Genes: EcHS_A4623

8. glycine hydroxymethyltransferase, reversible, EC 2.1.2.1
   5,6,7,8-Tetrahydrofolate + L-Serine ⇌ Glycine + 5,10-Methylenetetrahydrofolate + H2O  (cytosol)
   Genes: EcHS_A2704

9. glycine C-acetyltransferase, EC 2.3.1.29, 2.3.1.37
   Glycine + Acetyl-CoA ⇌ CoA + L-2-Amino-3-oxobutanoate  (cytosol)
   Genes: EcHS_A3829

10. L-serine deaminase, EC 4.3.1.15, 4.3.1.17, 4.3.1.19
   L-Serine → Pyruvate + Ammonium  (cytosol)
   Genes: EcHS_A1904 or EcHS_A3922

11. phospho-L-serine phosphatase (periplasmic), EC 3.1.3.3
   O-Phospho-L-serine + H2O → L-Serine + Phosphate  (periplasm)
   Genes: aphA

12. sarcosine oxidase, EC 1.5.3.1
   Sarcosine + H2O + O2 → Formaldehyde + Glycine + Hydrogen peroxide  (cytosol)
   Genes: EcHS_A1182

13. D-serine deaminase, EC 4.3.1.18
   D-Serine → Pyruvate + Ammonium  (cytosol)
   Genes: EcHS_A2503

14. L-threonine dehydrogenase, EC 1.1.1.103
   L-Threonine + NAD+ → NADH + L-2-Amino-3-oxobutanoate + H+  (cytosol)
   Genes: EcHS_A3828

Genes: EcHS_A1629, EcHS_A2704, EcHS_A3829, EcHS_A3313, EcHS_A1182, EcHS_A3071, EcHS_A1013, EcHS_A4623, aphA, EcHS_A2503, EcHS_A1904, EcHS_A3922, EcHS_A3828

Subsystem: Glycine and Serine Metabolism